EMBL GEMs Clostridium asparagiforme DSM 15981: Fatty Acid Metabolism
Organism: Clostridium asparagiforme DSM 15981
3 reactions.
The model file names no subsystems; reactions are grouped by the subsystem or pathway that their identifiers have in BiGG, VMH, KEGG or MetaCyc, so a group may be only a fragment of its pathway.

- ATP + 8 Coenzyme A + 7 Flavin adenine dinucleotide oxidized + 7 H2O + Hexadecanoate (n-C16:0) + 7 Nicotinamide adenine dinucleotide -> 8 Acetyl-CoA + AMP + 7 Flavin adenine dinucleotide reduced + 7 H+ + 7 Nicotinamide adenine dinucleotide - reduced + Diphosphate in the cytosol. Fatty acid oxidation (n-C16:0), no gene assigned.
- ATP + 9 Coenzyme A + 8 Flavin adenine dinucleotide oxidized + 8 H2O + 8 Nicotinamide adenine dinucleotide + Octadecanoate (n-C18:0) -> 9 Acetyl-CoA + AMP + 8 Flavin adenine dinucleotide reduced + 8 H+ + 8 Nicotinamide adenine dinucleotide - reduced + Diphosphate in the cytosol. Fatty acid oxidation (octadecanoate), no gene assigned.
- H2O + Phosphatidyl 1D myo inositol -> 1,2-Diacyl-sn-glycerol (dihexadecanoyl, n-C16:0) + H+ + 1D-myo-Inositol 1-phosphate in the cytosol. PLCD, no gene assigned.